One subsystem of AGORA2 Pseudomonas aeruginosa XMG, a genome-scale metabolic model of Pseudomonas aeruginosa XMG, version 2.01: 353 reactions (part 1 of 2).
Reactions are grouped by the subsystem they have in other AGORA2 strains.

1. 1,5-Diaminopentane diffusion extracellular to periplasm
   1,5-Diaminopentane [extracellular] <=> 1,5-Diaminopentane [periplasm]

2. Lysine/Cadaverine antiporter, periplasmatic
   1,5-Diaminopentane [cytoplasm] + H+ [periplasm] + L-lysine [periplasm] <=> 1,5-Diaminopentane [periplasm] + H+ [cytoplasm] + L-lysine [cytoplasm]

3. L-lysine reversible transport via proton symport, periplasmatic
   H+ [periplasm] + L-lysine [periplasm] <=> H+ [cytoplasm] + L-lysine [cytoplasm]

4. L-lysine transport out via proton antiport (cytoplasm to extracellular), periplasmatic
   H+ [periplasm] + L-lysine [cytoplasm] => H+ [cytoplasm] + L-lysine [periplasm]

5. L-lysine diffusion extracellular to periplasm
   L-lysine [extracellular] <=> L-lysine [periplasm]

6. 1,5-Diaminopentane (cadaverine) export, periplasmatic
   1,5-Diaminopentane [cytoplasm] => 1,5-Diaminopentane [periplasm]

7. 2-Hydroxyphenylacetate diffusion extracellular to periplasm
   2-Hydroxyphenylacetate [extracellular] <=> 2-Hydroxyphenylacetate [periplasm]

8. 2-Hydroxyphenylacetate transport in via proton symport reversible, periplasmatic
   2-Hydroxyphenylacetate [periplasm] + H+ [periplasm] <=> 2-Hydroxyphenylacetate [cytoplasm] + H+ [cytoplasm]

9. (3,4-dihydroxyphenyl)acetate diffusion extracellular to periplasm
   (3,4-dihydroxyphenyl)acetate [extracellular] <=> (3,4-dihydroxyphenyl)acetate [periplasm]

10. (3,4-dihydroxyphenyl)acetate transport in via proton symport reversible, periplasmatic
   (3,4-dihydroxyphenyl)acetate [periplasm] + H+ [periplasm] <=> (3,4-dihydroxyphenyl)acetate [cytoplasm] + H+ [cytoplasm]

11. 3-Hydroxyphenylacetate diffusion extracellular to periplasm
   3-Hydroxyphenylacetate [extracellular] <=> 3-Hydroxyphenylacetate [periplasm]

12. 3-Hydroxyphenylacetate transport in via proton symport reversible, periplasmatic
   3-Hydroxyphenylacetate [periplasm] + H+ [periplasm] <=> 3-Hydroxyphenylacetate [cytoplasm] + H+ [cytoplasm]

13. 4-Aminobutanoate diffusion extracellular to periplasm
   4-Aminobutanoate [extracellular] <=> 4-Aminobutanoate [periplasm]

14. Transport of 4-Aminobutyrate  via Proton Symport, Reversible, periplasmatic
   4-Aminobutanoate [periplasm] + H+ [periplasm] <=> 4-Aminobutanoate [cytoplasm] + H+ [cytoplasm]

15. 4-hydroxyphenylacetate diffusion extracellular to periplasm
   4-hydroxyphenylacetate [extracellular] <=> 4-hydroxyphenylacetate [periplasm]

16. hydroxyphenylacetate transport in via proton symporter, periplasmatic
   4-hydroxyphenylacetate [periplasm] + H+ [periplasm] <=> 4-hydroxyphenylacetate [cytoplasm] + H+ [cytoplasm]

17. 5-Fluorouracil diffusion extracellular to periplasm
   5-Fluorouracil [extracellular] <=> 5-Fluorouracil [periplasm]

18. 5-Fluorouracil transport via Faciliated Diffusion, periplasmatic
   5-Fluorouracil [periplasm] <=> 5-Fluorouracil [cytoplasm]

19. acetoacetate diffusion extracellular to periplasm
   Acetoacetate [extracellular] <=> Acetoacetate [periplasm]

20. Acetoacetate Transport via Proton Symport, periplasmatic
   Acetoacetate [periplasm] + H+ [periplasm] <=> Acetoacetate [cytoplasm] + H+ [cytoplasm]

21. acetaldehyde diffusion extracellular to periplasm
   Acetaldehyde [extracellular] <=> Acetaldehyde [periplasm]

22. Acetaldehyde Reversible Transport, periplasmatic
   Acetaldehyde [periplasm] <=> Acetaldehyde [cytoplasm]

23. N-acetyl-D-glucosamine diffusion extracellular to periplasm
   N-acetyl-D-glucosamine [extracellular] <=> N-acetyl-D-glucosamine [periplasm]

24. N-Acetyl-D-glucosamine transport via PEP:Pyr PTS, periplasmatic
   N-acetyl-D-glucosamine [periplasm] + Phosphoenolpyruvate [cytoplasm] => N-acetyl-D-glucosamine 6-phosphate(2-) [cytoplasm] + Pyruvate [cytoplasm]

25. Transport of Pyruvate Reversible via Proton Symport, periplasmatic
   H+ [periplasm] + Pyruvate [periplasm] <=> H+ [cytoplasm] + Pyruvate [cytoplasm]

26. acetate diffusion extracellular to periplasm
   Acetate [extracellular] <=> Acetate [periplasm]

27. acetate transporter, periplasmatic
   Acetate [periplasm] <=> Acetate [cytoplasm]

28. Adenine diffusion extracellular to periplasm
   Adenine [extracellular] <=> Adenine [periplasm]

29. Adenosylcobalamin diffusion extracellular to periplasm
   Adenosylcobalamin [extracellular] <=> Adenosylcobalamin [periplasm]

30. Adenosylcobalamin transport via ABC system, periplasmatic
   Adenosylcobalamin [periplasm] + ATP [cytoplasm] + H2O [cytoplasm] => Adenosylcobalamin [cytoplasm] + ADP [cytoplasm] + H+ [cytoplasm] + phosphate [cytoplasm]

31. release of B12 by simple diffusion, reversible, periplasmatic
   Adenosylcobalamin [cytoplasm] <=> Adenosylcobalamin [periplasm]

32. 2-Oxoglutarate diffusion extracellular to periplasm
   2-Oxoglutarate [extracellular] <=> 2-Oxoglutarate [periplasm]

33. 2-oxoglutarate reversible transport via symport, periplasmatic
   2-Oxoglutarate [periplasm] + H+ [periplasm] <=> 2-Oxoglutarate [cytoplasm] + H+ [cytoplasm]

34. L-alanyl-L-aspartate diffusion extracellular to periplasm
   L-alanyl-L-aspartate [extracellular] <=> L-alanyl-L-aspartate [periplasm]

35. L-alanyl-L-aspartate transport via ABC system, periplasmatic
   L-alanyl-L-aspartate [periplasm] + ATP [cytoplasm] + H2O [cytoplasm] => ADP [cytoplasm] + L-alanyl-L-aspartate [cytoplasm] + H+ [cytoplasm] + phosphate [cytoplasm]

36. L-alanyl-L-glutamine diffusion extracellular to periplasm
   L-alanyl-L-glutamine [extracellular] <=> L-alanyl-L-glutamine [periplasm]

37. L-alanyl-L-glutamine transport via ABC system, periplasmatic
   L-alanyl-L-glutamine [periplasm] + ATP [cytoplasm] + H2O [cytoplasm] => ADP [cytoplasm] + L-alanyl-L-glutamine [cytoplasm] + H+ [cytoplasm] + phosphate [cytoplasm]

38. L-alanyl-L-glutamate diffusion extracellular to periplasm
   L-alanyl-L-glutamate [extracellular] <=> L-alanyl-L-glutamate [periplasm]

39. L-alanyl-L-glutamate transport via ABC system, periplasmatic
   L-alanyl-L-glutamate [periplasm] + ATP [cytoplasm] + H2O [cytoplasm] => ADP [cytoplasm] + L-alanyl-L-glutamate [cytoplasm] + H+ [cytoplasm] + phosphate [cytoplasm]

40. L-alanylglycine diffusion extracellular to periplasm
   L-alanylglycine [extracellular] <=> L-alanylglycine [periplasm]

41. L-alanylglycine transport via ABC system, periplasmatic
   L-alanylglycine [periplasm] + ATP [cytoplasm] + H2O [cytoplasm] => ADP [cytoplasm] + L-alanylglycine [cytoplasm] + H+ [cytoplasm] + phosphate [cytoplasm]

42. L-alanyl-L-histidine diffusion extracellular to periplasm
   L-alanyl-L-histidine [extracellular] <=> L-alanyl-L-histidine [periplasm]

43. L-alanyl-L-histidine transport via ABC system, periplasmatic
   L-alanyl-L-histidine [periplasm] + ATP [cytoplasm] + H2O [cytoplasm] => ADP [cytoplasm] + L-alanyl-L-histidine [cytoplasm] + H+ [cytoplasm] + phosphate [cytoplasm]

44. L-alanyl-L-leucine diffusion extracellular to periplasm
   L-alanyl-L-leucine [extracellular] <=> L-alanyl-L-leucine [periplasm]

45. L-alanyl-L-leucine transport via ABC system, periplasmatic
   L-alanyl-L-leucine [periplasm] + ATP [cytoplasm] + H2O [cytoplasm] => ADP [cytoplasm] + L-alanyl-L-leucine [cytoplasm] + H+ [cytoplasm] + phosphate [cytoplasm]

46. L-alanyl-L-threonine diffusion extracellular to periplasm
   L-alanyl-L-threonine [extracellular] <=> L-alanyl-L-threonine [periplasm]

47. L-alanyl-L-threonine transport via ABC system, periplasmatic
   L-alanyl-L-threonine [periplasm] + ATP [cytoplasm] + H2O [cytoplasm] => ADP [cytoplasm] + L-alanyl-L-threonine [cytoplasm] + H+ [cytoplasm] + phosphate [cytoplasm]

48. L-alanine diffusion extracellular to periplasm
   L-alanine [extracellular] <=> L-alanine [periplasm]

49. L-Alanine Reversible Transport via Proton Symport, periplasmatic
   L-alanine [periplasm] + H+ [periplasm] <=> L-alanine [cytoplasm] + H+ [cytoplasm]

50. Arbutin diffusion extracellular to periplasm
   Arbutin [extracellular] <=> Arbutin [periplasm]

51. arbutin transport via PEP:Pyr PTS, periplasmatic
   Arbutin [periplasm] + Phosphoenolpyruvate [cytoplasm] => Arbutin 6-phosphate [cytoplasm] + Pyruvate [cytoplasm]

52. L-arginine diffusion extracellular to periplasm
   L-arginine [extracellular] <=> L-arginine [periplasm]

53. L arginine transport in via proton symport, periplasmatic
   L-arginine [periplasm] + H+ [periplasm] => L-arginine [cytoplasm] + H+ [cytoplasm]

54. Y+Lat2 Utilized Transport, periplasmatic
   L-arginine [periplasm] + Ornithine [cytoplasm] <=> L-arginine [cytoplasm] + Ornithine [periplasm]

55. orntithine reversible transport in via proton symport, periplasmatic
   H+ [periplasm] + Ornithine [periplasm] <=> H+ [cytoplasm] + Ornithine [cytoplasm]

56. Ornithine diffusion extracellular to periplasm
   Ornithine [extracellular] <=> Ornithine [periplasm]

57. L-asparagine diffusion extracellular to periplasm
   L-asparagine [extracellular] <=> L-asparagine [periplasm]

58. L-asparagine reversible transport via proton symport, periplasmatic
   L-asparagine [periplasm] + H+ [periplasm] <=> L-asparagine [cytoplasm] + H+ [cytoplasm]

59. arsenite diffusion extracellular to periplasm
   arsenite [extracellular] <=> arsenite [periplasm]

60. arsenite transport via diffusion, periplasmatic
   arsenite [periplasm] <=> arsenite [cytoplasm]

61. arsenate diffusion extracellular to periplasm
   arsenate [extracellular] <=> arsenate [periplasm]

62. Arsenate transport via permease, periplasmatic
   arsenate [periplasm] <=> arsenate [cytoplasm]

63. L-aspartate diffusion extracellular to periplasm
   L-aspartate [extracellular] <=> L-aspartate [periplasm]

64. L-aspartate transport via ABC system, periplasmatic, EC 3.6.3.21
   L-aspartate [periplasm] + ATP [cytoplasm] + H2O [cytoplasm] => ADP [cytoplasm] + L-aspartate [cytoplasm] + H+ [cytoplasm] + phosphate [cytoplasm]

65. L-aspartate reversible transport via proton symport, periplasmatic
   L-aspartate [periplasm] + H+ [periplasm] <=> L-aspartate [cytoplasm] + H+ [cytoplasm]

66. Aspartate transport via proton symport (2 H) irreversible, periplasmatic
   L-aspartate [periplasm] + 2 H+ [periplasm] => L-aspartate [cytoplasm] + 2 H+ [cytoplasm]

67. (R)-3-hydroxybutyrate diffusion extracellular to periplasm
   (R)-3-hydroxybutyrate [extracellular] <=> (R)-3-hydroxybutyrate [periplasm]

68. Transport of (R)-3-hydroxybutanoate [extraorganism-cytosol](passive), periplasmatic
   (R)-3-hydroxybutyrate [periplasm] <=> (R)-3-hydroxybutyrate [cytoplasm]

69. N(alpha)-Benzyloxycarbonyl-L-leucine transport via proton symport, periplasmatic
   N(alpha)-Benzyloxycarbonyl-L-leucine [periplasm] + H+ [periplasm] <=> N(alpha)-Benzyloxycarbonyl-L-leucine [cytoplasm] + H+ [cytoplasm]

70. R 2 3 Butanediol diffusion extracellular to periplasm
   R R 2 3 Butanediol [extracellular] <=> R R 2 3 Butanediol [periplasm]

71. R R butanediol transport inout via diffusion reversible, periplasmatic
   R R 2 3 Butanediol [cytoplasm] <=> R R 2 3 Butanediol [periplasm]

72. butanesulfonate diffusion extracellular to periplasm
   butanesulfonate [extracellular] <=> butanesulfonate [periplasm]

73. butanesulfonate transport via ABC system, periplasmatic
   ATP [cytoplasm] + butanesulfonate [periplasm] + H2O [cytoplasm] => ADP [cytoplasm] + butanesulfonate [cytoplasm] + H+ [cytoplasm] + phosphate [cytoplasm]

74. butyrate diffusion extracellular to periplasm
   Butyrate [extracellular] <=> Butyrate [periplasm]

75. Butyrate transport via proton symport, periplasmatic
   Butyrate [periplasm] + H+ [periplasm] => Butyrate [cytoplasm] + H+ [cytoplasm]

76. Benzamide transport via proton symport, periplasm
   Benzamide [periplasm] + H+ [periplasm] <=> Benzamide [cytoplasm] + H+ [cytoplasm]

77. beta-glucuronidase reaction product export Benzoate, periplasmatic
   benzoate [cytoplasm] => benzoate [periplasm]

78. benzoate diffusion extracellular to periplasm
   benzoate [extracellular] <=> benzoate [periplasm]

79. chenodeoxycholate diffusion extracellular to periplasm
   chenodeoxycholate [extracellular] <=> chenodeoxycholate [periplasm]

80. calcium(2+) diffusion extracellular to periplasm, EC 3.6.3.8
   calcium(2+) [extracellular] <=> calcium(2+) [periplasm]

81. Calcium transport via proton antiport, irreversible, periplasmatic
   calcium(2+) [periplasm] + H+ [cytoplasm] => calcium(2+) [cytoplasm] + H+ [periplasm]

82. Cob(I)alamin diffusion extracellular to periplasm
   Cob(I)alamin [extracellular] <=> Cob(I)alamin [periplasm]

83. Cob(1)alamin transport via ABC system, periplasmatic, EC 3.6.3.33
   ATP [cytoplasm] + Cob(I)alamin [periplasm] + H2O [cytoplasm] => ADP [cytoplasm] + Cob(I)alamin [cytoplasm] + H+ [cytoplasm] + phosphate [cytoplasm]

84. Cobalamin secretion, periplasmatic
   Cob(I)alamin [cytoplasm] => Cob(I)alamin [periplasm]

85. Cob(II)alamin diffusion extracellular to periplasm
   Cob(II)alamin [extracellular] <=> Cob(II)alamin [periplasm]

86. Cob(II)alamin transport via ABC system, periplasmatic
   ATP [cytoplasm] + Cob(II)alamin [periplasm] + H2O [cytoplasm] => ADP [cytoplasm] + Cob(II)alamin [cytoplasm] + H+ [cytoplasm] + phosphate [cytoplasm]

87. cadmium transport out via ABC system, periplasmatic
   ATP [cytoplasm] + Cadmium [cytoplasm] + H2O [cytoplasm] => ADP [cytoplasm] + Cadmium [periplasm] + H+ [cytoplasm] + phosphate [cytoplasm]

88. cadmium transport out via antiport, reversible, periplasmatic
   Cadmium [cytoplasm] + H+ [periplasm] + potassium [periplasm] <=> Cadmium [periplasm] + H+ [cytoplasm] + potassium [cytoplasm]

89. Cadmium diffusion extracellular to periplasm
   Cadmium [extracellular] <=> Cadmium [periplasm]

90. potassium transport via uniport reversible (facilitated diffusion), periplasmatic
   potassium [periplasm] <=> potassium [cytoplasm]

91. potassium proton antiporter irreversible, periplasmatic
   H+ [periplasm] + potassium [cytoplasm] => H+ [cytoplasm] + potassium [periplasm]

92. potassium diffusion extracellular to periplasm
   potassium [extracellular] <=> potassium [periplasm]

93. ZN2t4, periplasmatic
   H+ [periplasm] + potassium [periplasm] + Zinc [cytoplasm] <=> H+ [cytoplasm] + potassium [cytoplasm] + Zinc [periplasm]

94. Zinc diffusion extracellular to periplasm
   Zinc [extracellular] <=> Zinc [periplasm]

95. zinc transport via ABC system, periplasmatic, EC 3.6.3.5
   ATP [cytoplasm] + H2O [cytoplasm] + Zinc [periplasm] => ADP [cytoplasm] + H+ [cytoplasm] + phosphate [cytoplasm] + Zinc [cytoplasm]

96. L-cysteinylglycine diffusion extracellular to periplasm
   L-cysteinylglycine [extracellular] <=> L-cysteinylglycine [periplasm]

97. L-cysteinylglycine transport via ABC system, periplasmatic
   ATP [cytoplasm] + L-cysteinylglycine [periplasm] + H2O [cytoplasm] => ADP [cytoplasm] + L-cysteinylglycine [cytoplasm] + H+ [cytoplasm] + phosphate [cytoplasm]

98. Cholate diffusion extracellular to periplasm
   Cholate [extracellular] <=> Cholate [periplasm]

99. Choline diffusion extracellular to periplasm
   Choline [extracellular] <=> Choline [periplasm]

100. choline transport via proton symport, reversible, periplasmatic
   Choline [periplasm] + H+ [periplasm] <=> Choline [cytoplasm] + H+ [cytoplasm]

101. Citrate diffusion extracellular to periplasm
   Citrate [extracellular] <=> Citrate [periplasm]

102. citrate transport in via proton symport, periplasmatic
   Citrate [periplasm] + H+ [periplasm] => Citrate [cytoplasm] + H+ [cytoplasm]

103. Chloride diffusion extracellular to periplasm
   Chloride [extracellular] <=> Chloride [periplasm]

104. Major Facilitator(MFS) TCDB:2.A.1.14.6, periplasmatic
   Chloride [periplasm] <=> Chloride [cytoplasm]

105. carbon dioxide diffusion extracellular to periplasm
   CO2 [extracellular] <=> CO2 [periplasm]

106. CO2 Transporter via Diffusion, periplasmatic
   CO2 [periplasm] <=> CO2 [cytoplasm]

107. Co2+ diffusion extracellular to periplasm
   Co2+ [extracellular] <=> Co2+ [periplasm]

108. cobalt transport in/out via permease (no H+), periplasmatic
   Co2+ [cytoplasm] <=> Co2+ [periplasm]

109. cytosine diffusion extracellular to periplasm
   cytosine [extracellular] <=> cytosine [periplasm]

110. cytosine transport in via proton symport, periplasmatic
   cytosine [periplasm] + H+ [periplasm] => cytosine [cytoplasm] + H+ [cytoplasm]

111. Cu2+ diffusion extracellular to periplasm
   Cu2+ [extracellular] <=> Cu2+ [periplasm]

112. Copper transport via ABC system, periplasmatic
   ATP [cytoplasm] + Cu2+ [periplasm] + H2O [cytoplasm] => ADP [cytoplasm] + Cu2+ [cytoplasm] + H+ [cytoplasm] + phosphate [cytoplasm]

113. Copper export via ATPase, periplasmatic
   ATP [cytoplasm] + Cu2+ [cytoplasm] + H2O [cytoplasm] => ADP [cytoplasm] + Cu2+ [periplasm] + H+ [cytoplasm] + phosphate [cytoplasm]

114. deoxycholic acid diffusion extracellular to periplasm
   deoxycholic acid [extracellular] <=> deoxycholic acid [periplasm]

115. glycochenodeoxycholate diffusion extracellular to periplasm
   glycochenodeoxycholate [extracellular] <=> glycochenodeoxycholate [periplasm]

116. 5,6-Dihydro-5-fluorouracil diffusion extracellular to periplasm
   5,6-Dihydro-5-fluorouracil [extracellular] <=> 5,6-Dihydro-5-fluorouracil [periplasm]

117. 5,6-Dihydro 5-Fluoro Uracil Transport via Faciliated Diffusion, periplasmatic
   5,6-Dihydro-5-fluorouracil [periplasm] <=> 5,6-Dihydro-5-fluorouracil [cytoplasm]

118. 1,4-Dihydroxy-2-naphthoyl-CoA diffusion extracellular to periplasm
   1,4-Dihydroxy-2-naphthoyl-CoA [extracellular] <=> 1,4-Dihydroxy-2-naphthoyl-CoA [periplasm]

119. Transport of 1,4-Dihydroxy-2-naphthoyl-CoA, hypothetical reaction, periplasmatic
   1,4-Dihydroxy-2-naphthoyl-CoA [periplasm] <=> 1,4-Dihydroxy-2-naphthoyl-CoA [cytoplasm]

120. 2-deoxy-D-ribose diffusion extracellular to periplasm
   2-deoxy-D-ribose [extracellular] <=> 2-deoxy-D-ribose [periplasm]

121. Deoxyribose transport via ABC system, periplasmatic
   ATP [cytoplasm] + 2-deoxy-D-ribose [periplasm] + H2O [cytoplasm] => ADP [cytoplasm] + 2-deoxy-D-ribose [cytoplasm] + H+ [cytoplasm] + phosphate [cytoplasm]

122. etha[c] diffusion extracellular to periplasm
   Ethanolamine [extracellular] <=> Ethanolamine [periplasm]

123. Ethanolamine transport in via proton symport, periplasmatic
   Ethanolamine [periplasm] + H+ [periplasm] => Ethanolamine [cytoplasm] + H+ [cytoplasm]

124. ethanesulfonate diffusion extracellular to periplasm
   ethanesulfonate [extracellular] <=> ethanesulfonate [periplasm]

125. ethanesulfonate transport via ABC system, periplasmatic
   ATP [cytoplasm] + ethanesulfonate [periplasm] + H2O [cytoplasm] => ADP [cytoplasm] + ethanesulfonate [cytoplasm] + H+ [cytoplasm] + phosphate [cytoplasm]

126. ethanol diffusion extracellular to periplasm
   Ethanol [extracellular] <=> Ethanol [periplasm]

127. ethanol reversible transport via proton symport, periplasmatic
   Ethanol [periplasm] + H+ [periplasm] <=> Ethanol [cytoplasm] + H+ [cytoplasm]

128. formaldehyde diffusion extracellular to periplasm
   formaldehyde [extracellular] <=> formaldehyde [periplasm]

129. Free Diffusion, periplasmatic
   formaldehyde [periplasm] <=> formaldehyde [cytoplasm]

130. 5-Fluorocytosine diffusion extracellular to periplasm
   5-Fluorocytosine [extracellular] <=> 5-Fluorocytosine [periplasm]

131. 5-fluorocytosine transport via Faciliated Diffusion, periplasmatic
   5-Fluorocytosine [periplasm] <=> 5-Fluorocytosine [cytoplasm]

132. Fe2+ diffusion extracellular to periplasm
   Fe2+ [extracellular] <=> Fe2+ [periplasm]

133. iron (II) transport via ABC system, periplasmatic
   ATP [cytoplasm] + Fe2+ [periplasm] + H2O [cytoplasm] => ADP [cytoplasm] + Fe2+ [cytoplasm] + H+ [cytoplasm] + phosphate [cytoplasm]

134. Fe3+ diffusion extracellular to periplasm
   Fe3+ [extracellular] <=> Fe3+ [periplasm]

135. iron (III) transport via ABC system, periplasmatic, EC 3.6.3.30
   ATP [cytoplasm] + Fe3+ [periplasm] + H2O [cytoplasm] => ADP [cytoplasm] + Fe3+ [cytoplasm] + H+ [cytoplasm] + phosphate [cytoplasm]

136. D-Fructose diffusion extracellular to periplasm
   D-Fructose [extracellular] <=> D-Fructose [periplasm]

137. D-fructose transport via PEP:Pyr PTS, periplasmatic
   D-Fructose [periplasm] + Phosphoenolpyruvate [cytoplasm] => D-Fructose 1-phosphate [cytoplasm] + Pyruvate [cytoplasm]

138. Fumarate diffusion extracellular to periplasm
   Fumarate [extracellular] <=> Fumarate [periplasm]

139. Fumarate transport via proton symport (2 H), periplasmatic
   Fumarate [periplasm] + 2 H+ [periplasm] => Fumarate [cytoplasm] + 2 H+ [cytoplasm]

140. fumarate reversible transport via symport, periplasmatic
   Fumarate [periplasm] + H+ [periplasm] <=> Fumarate [cytoplasm] + H+ [cytoplasm]

141. galactitol diffusion extracellular to periplasm
   galactitol [extracellular] <=> galactitol [periplasm]

142. Galactitol transport via PEP:Pyr PTS, periplasmatic
   galactitol [periplasm] + Phosphoenolpyruvate [cytoplasm] => Galactitol 1-phosphate [cytoplasm] + Pyruvate [cytoplasm]

143. D-Glucosamine diffusion extracellular to periplasm
   D-Glucosamine [extracellular] <=> D-Glucosamine [periplasm]

144. D-glucosamine transport via PEP:Pyr PTS, periplasmatic
   D-Glucosamine [periplasm] + Phosphoenolpyruvate [cytoplasm] => D-Glucosamine 6-phosphate [cytoplasm] + Pyruvate [cytoplasm]

145. Glycocholate diffusion extracellular to periplasm
   glycocholate [extracellular] <=> glycocholate [periplasm]

146. D-gluconate diffusion extracellular to periplasm
   D-gluconate [extracellular] <=> D-gluconate [periplasm]

147. D-gluconate transport via proton symport, reversible, periplasmatic
   D-gluconate [periplasm] + H+ [periplasm] <=> D-gluconate [cytoplasm] + H+ [cytoplasm]

148. D-glucose diffusion extracellular to periplasm
   D-glucose [extracellular] <=> D-glucose [periplasm]

149. D-glucose transport via PEP:Pyr PTS, periplasmatic
   D-glucose [periplasm] + Phosphoenolpyruvate [cytoplasm] => D-Glucose 6-phosphate [cytoplasm] + Pyruvate [cytoplasm]

150. L-glutamate diffusion extracellular to periplasm
   L-glutamate [extracellular] <=> L-glutamate [periplasm]

151. L-glutamate transport via ABC system, periplasmatic, EC 3.6.3.21
   ATP [cytoplasm] + L-glutamate [periplasm] + H2O [cytoplasm] => ADP [cytoplasm] + L-glutamate [cytoplasm] + H+ [cytoplasm] + phosphate [cytoplasm]

152. L-glutamate transport via proton symport, reversible, periplasmatic
   L-glutamate [periplasm] + H+ [periplasm] <=> L-glutamate [cytoplasm] + H+ [cytoplasm]

153. Major Facilitator (Mfs) Tcdb:2.A.18.6.3, periplasmatic
   L-glutamate [periplasm] + Sodium [periplasm] => L-glutamate [cytoplasm] + Sodium [cytoplasm]

154. Glycyl-L-asparagine diffusion extracellular to periplasm
   Glycyl-L-asparagine [extracellular] <=> Glycyl-L-asparagine [periplasm]

155. Glycyl-L-asparagine transport via ABC system, periplasmatic
   ATP [cytoplasm] + Glycyl-L-asparagine [periplasm] + H2O [cytoplasm] => ADP [cytoplasm] + Glycyl-L-asparagine [cytoplasm] + H+ [cytoplasm] + phosphate [cytoplasm]

156. Glycyl-L-aspartate diffusion extracellular to periplasm
   Glycyl-L-aspartate [extracellular] <=> Glycyl-L-aspartate [periplasm]

157. Glycyl-L-aspartate transport via ABC system, periplasmatic
   ATP [cytoplasm] + Glycyl-L-aspartate [periplasm] + H2O [cytoplasm] => ADP [cytoplasm] + Glycyl-L-aspartate [cytoplasm] + H+ [cytoplasm] + phosphate [cytoplasm]

158. glycine betaine diffusion extracellular to periplasm
   glycine betaine [extracellular] <=> glycine betaine [periplasm]

159. Glycine betaine transport via ABC system, periplasmatic
   ATP [cytoplasm] + glycine betaine [periplasm] + H2O [cytoplasm] => ADP [cytoplasm] + glycine betaine [cytoplasm] + H+ [cytoplasm] + phosphate [cytoplasm]

160. Glycerol 3-phosphate diffusion extracellular to periplasm
   Glycerol 3-phosphate [extracellular] <=> Glycerol 3-phosphate [periplasm]

161. glycerol-3-phosphate transport in via proton symport irreversible, periplasmatic
   Glycerol 3-phosphate [periplasm] + H+ [periplasm] => Glycerol 3-phosphate [cytoplasm] + H+ [cytoplasm]

162. Gly-Cys diffusion extracellular to periplasm
   Gly-Cys [extracellular] <=> Gly-Cys [periplasm]

163. Gly-Cys ABC transporter, periplasmatic
   ATP [cytoplasm] + Gly-Cys [periplasm] + H2O [cytoplasm] => ADP [cytoplasm] + Gly-Cys [cytoplasm] + H+ [cytoplasm] + phosphate [cytoplasm]

164. Glycerol diffusion extracellular to periplasm
   Glycerol [extracellular] <=> Glycerol [periplasm]

165. Glycerol Transport via Channel, periplasmatic
   Glycerol [cytoplasm] <=> Glycerol [periplasm]

166. Glycyl-L-glutamine diffusion extracellular to periplasm
   Glycyl-L-glutamine [extracellular] <=> Glycyl-L-glutamine [periplasm]

167. Glycyl-L-glutamine transport via ABC system, periplasmatic
   ATP [cytoplasm] + Glycyl-L-glutamine [periplasm] + H2O [cytoplasm] => ADP [cytoplasm] + Glycyl-L-glutamine [cytoplasm] + H+ [cytoplasm] + phosphate [cytoplasm]

168. Glycyl-L-glutamate diffusion extracellular to periplasm
   Glycyl-L-glutamate [extracellular] <=> Glycyl-L-glutamate [periplasm]

169. Glycyl-L-glutamate transport via ABC system, periplasmatic
   ATP [cytoplasm] + Glycyl-L-glutamate [periplasm] + H2O [cytoplasm] => ADP [cytoplasm] + Glycyl-L-glutamate [cytoplasm] + H+ [cytoplasm] + phosphate [cytoplasm]

170. Glycylleucine diffusion extracellular to periplasm
   Glycylleucine [extracellular] <=> Glycylleucine [periplasm]

171. Transport of Glycylleucine by the Apical Pept1 Amino Acid Transporters, periplasmatic
   Glycylleucine [periplasm] + H+ [periplasm] => Glycylleucine [cytoplasm] + H+ [cytoplasm]

172. Glycyl-L-methionine diffusion extracellular to periplasm
   Glycyl-L-methionine [extracellular] <=> Glycyl-L-methionine [periplasm]

173. Glycyl-L-methionine transport via ABC system, periplasmatic
   ATP [cytoplasm] + Glycyl-L-methionine [periplasm] + H2O [cytoplasm] => ADP [cytoplasm] + Glycyl-L-methionine [cytoplasm] + H+ [cytoplasm] + phosphate [cytoplasm]

174. Glycylphenylalanine diffusion extracellular to periplasm
   Glycylphenylalanine [extracellular] <=> Glycylphenylalanine [periplasm]

Subsystem: Transport, periplasmatic